A KEGG organism pathway
Organism: Fructilactobacillus carniphilus (Prokaryotes > Bacteria > Bacilli > Fructilactobacillus)
Genes are placed on KEGG's reference pathway by orthology. The organism may not use every step.
Only part of this genome's gene assignments is listed here.

Reaction sequence 1 (genes listed for only part of it):
1) D-Fructose 6-phosphate => D-Glucosamine 6-phosphate. L-Glutamine + D-Fructose 6-phosphate <=> L-Glutamate + D-Glucosamine 6-phosphate (R00768, EC 2.6.1.16). Catalysed by glutamine---fructose-6-phosphate transaminase (isomerizing): glmS (M3M37_04060).
2) D-Glucosamine 6-phosphate => alpha-D-Glucosamine 1-phosphate. alpha-D-Glucosamine 1-phosphate <=> D-Glucosamine 6-phosphate (R02060, EC 5.4.2.10). Catalysed by phosphoglucosamine mutase: glmM (M3M37_04065).
3) alpha-D-Glucosamine 1-phosphate => N-Acetyl-alpha-D-glucosamine 1-phosphate. Acetyl-CoA + alpha-D-Glucosamine 1-phosphate <=> CoA + N-Acetyl-alpha-D-glucosamine 1-phosphate (R05332, EC 2.3.1.157). Catalysed by bifunctional UDP-N-acetylglucosamine pyrophosphorylase / glucosamine-1-phosphate N-acetyltransferase: glmU (M3M37_04735).
4) N-Acetyl-alpha-D-glucosamine 1-phosphate => UDP-N-acetyl-alpha-D-glucosamine. UTP + N-Acetyl-alpha-D-glucosamine 1-phosphate <=> Diphosphate + UDP-N-acetyl-alpha-D-glucosamine (R00416, EC 2.7.7.23). Catalysed by bifunctional UDP-N-acetylglucosamine pyrophosphorylase / glucosamine-1-phosphate N-acetyltransferase: glmU.
5) UDP-N-acetyl-alpha-D-glucosamine => UDP-N-acetyl-3-(1-carboxyvinyl)-D-glucosamine. Reaction R00660.
6) UDP-N-acetyl-3-(1-carboxyvinyl)-D-glucosamine => UDP-N-acetylmuramate. UDP-N-acetylmuramate + NAD+ <=> UDP-N-acetyl-3-(1-carboxyvinyl)-D-glucosamine + NADH + H+ (R03191, EC 1.3.1.98). Catalysed by UDP-N-acetylmuramate dehydrogenase: murB (M3M37_04085). Alternatively: UDP-N-acetylmuramate + NADP+ <=> UDP-N-acetyl-3-(1-carboxyvinyl)-D-glucosamine + NADPH + H+ (R03192, EC 1.3.1.98). Catalysed by UDP-N-acetylmuramate dehydrogenase: murB.

Reaction sequence 2 (genes listed for only part of it):
1) alpha-D-Glucose => alpha-D-Glucose 6-phosphate. ATP + alpha-D-Glucose <=> ADP + alpha-D-Glucose 6-phosphate (R01786, EC 2.7.1.2). Catalysed by glucokinase: M3M37_02820.
2) alpha-D-Glucose 6-phosphate => D-Glucose 1-phosphate. Reaction R00959.
3) D-Glucose 1-phosphate => UDP-glucose. UTP + D-Glucose 1-phosphate <=> Diphosphate + UDP-glucose (R00289, EC 2.7.7.9). Catalysed by UTP--glucose-1-phosphate uridylyltransferase: galU (M3M37_05770).

Reaction sequence 3:
1) UDP-glucose <=> UDP-alpha-D-galactose (R00291, EC 5.1.3.2). Catalysed by UDP-glucose 4-epimerase: galE (M3M37_05565).
2) UDP-alpha-D-galactose <=> UDP-alpha-D-galactofuranose (R00505, EC 5.4.99.9). Catalysed by UDP-galactopyranose mutase: glf (M3M37_05695).

Further reactions:
* UDP-L-arabinose <=> UDP-L-arabinofuranose (R09009, EC 5.4.99.9). Catalysed by UDP-galactopyranose mutase: glf.

Name of this pathway: Biosynthesis of nucleotide sugars - Fructilactobacillus carniphilus
KEGG pathway fcp01250
Class: Pathway map

Modules complete in this genome:
* UDP-Glc biosynthesis, Glc => UDP-Glc (M00549)
* UDP-GlcNAc biosynthesis, prokaryotes, Fru-6P => UDP-GlcNAc (M00909)
* UDP-MurNAc biosynthesis, Fru-6P => UDP-MurNAc (M00995)
* UDP-Galf biosynthesis, UDP-Glc => UDP-Galf (M01004)
